Alternate Carbon Metabolism in Methanosarcina barkeri str. Fusaro
Subsystem of Methanosarcina barkeri str. Fusaro (matthiaskoenig/cy3sbml), a genome-scale metabolic model of Methanosarcina barkeri str. Fusaro. It holds 16 reactions.
The model file names no subsystems; reactions are grouped by the subsystem or pathway that their identifiers have in BiGG, VMH, KEGG or MetaCyc, so a group may be only a fragment of its pathway.

1. aldehyde dehydrogenase (acetaldehyde, NAD) (ALDD2x), EC 1.2.1.3, 1.2.1.5
   H2O + NAD+ + Acetaldehyde -> Acetate + 2 H+ + NADH  (cytosol)

2. arginine deiminase (ARGDr), EC 3.5.3.6
   H2O + L-Arginine <-> L-Citrulline + Ammonium  (cytosol)

3. L-fuculose 1-phosphate aldolase (FCLPA), EC 4.1.2.17
   L-Fuculose 1-phosphate <-> L-Lactaldehyde + Dihydroxyacetone phosphate  (cytosol)

4. alkaline phosphatase (ALKP), EC 3.1.3, 3.1.3.1, 3.1.3.2
   H2O + Dihydroxyacetone phosphate -> Phosphate + Dihydroxyacetone  (cytosol)

5. R glycogen - synthase-UDPGlc (GLCS2)
   UDPglucose -> UDP + Glycogen + H+  (cytosol)

6. R glucan 1 4 alpha - glucosidase (GLCGSD)
   Glycogen + H2O -> D-Glucose  (cytosol)

7. hexokinase (D-fructose:ATP) (HEX7), EC 2.7.1.1, 2.7.1.4
   ATP + D-Fructose -> H+ + ADP + D-Fructose 6-phosphate  (cytosol)

8. mannose-6-phosphate isomerase (MAN6PI), EC 5.3.1.8
   D-Mannose 6-phosphate <-> D-Fructose 6-phosphate  (cytosol)

9. phenylacetate-CoA ligase (PACCOAL), EC 6.2.1.30
   Phenylacetic acid + ATP + CoA -> Diphosphate + Phenylacetyl-CoA + AMP  (cytosol)

10. Phosphoglycolate phosphatase (PGLYCP), EC 3.1.3.18
   H2O + 2-Phosphoglycolate -> Glycolate + Phosphate  (cytosol)

11. phosphoglucomutase (PGMT), EC 5.4.2.2, 5.4.2.5, 5.4.2.8
   D-Glucose 1-phosphate <-> D-Glucose 6-phosphate  (cytosol)

12. phosphomannomutase (PMANM), EC 5.4.2.8
   D-Mannose 1-phosphate <-> D-Mannose 6-phosphate  (cytosol)

13. Propionate kinase (PPAKr), EC 2.7.2.15
   Propanoyl phosphate + ADP <-> Propionate (n-C3:0) + ATP  (cytosol)

14. acetate-CoA ligase (ADP-forming) (ACCOAL), EC 6.2.1.13
   Propionate (n-C3:0) + ATP + CoA <-> Propanoyl-CoA + Phosphate + ADP  (cytosol)

15. ribokinase (RBK), EC 2.7.1.15
   ATP + D-Ribose -> alpha-D-Ribose 5-phosphate + H+ + ADP  (cytosol)

16. UDPglucose 4-epimerase (UDPG4E), EC 5.1.3.2
   UDPglucose <-> UDPgalactose  (cytosol)